Biotin metabolism in an organism or community that the file does not name
Subsystem of iCTH741 (maranasgroup/iCTH669), a genome-scale metabolic model of an organism or community that the file does not name. It holds 10 reactions and 6 genes.
The model file names no subsystems; reactions are grouped by the subsystem or pathway that their identifiers have in BiGG, VMH, KEGG or MetaCyc, so a group may be only a fragment of its pathway.

1. Biotin acetyl CoA carboxylase ligase (BACCL), EC 6.2.1.11, 6.3.4.9, 6.3.4.10, 6.3.4.11, 6.3.4.15
   ATP_c + biotin => Biotinyl 5 AMP c + PPi_c  (cytosol)
   Genes: CLO1313_RS00890_CDS_1 [CLO1313_RS00890]
   Rhea 31115, 31116, 31117, 31118; KEGG R01074; MetaNetX MNXR934

2. s-adenosyl-l-methionine+malonyl-[ACP] o-methyltransferase (R09543), EC 2.1.1.197
   S Adenosyl L methionine c + Malonyl acyl carrierprotein c <=> S Adenosyl homocysteine c + Malonyl-[acp] methyl ester  (cytosol)
   Genes: GenBank_biotin_biosynthesis_protein_BioC
   KEGG R09543

3. malonyl-ACP-methyl-ester:malonyl-ACP c-acetyltransferase (R10115), EC 2.3.1.179
   Malonyl-[acp] methyl ester + Malonyl acyl carrierprotein c => CO2_c + 3-Ketoglutaryl-[acp] methyl ester + acyl carrier protein (ACP)  (cytosol)
   Genes: GenBank_3__oxoacyl__acyl__carrier__protein_synthase_2
   KEGG R10115

4. 3-hydroxyglutaryl-acp-methyl-ester:NADP+ oxidoreductase (R10116), EC 1.1.1.100
   3-Ketoglutaryl-[acp] methyl ester + NADPH_c + H plus c <=> NADP_c + 3-hydroxyglutaryl-[acp] methyl ester  (cytosol)
   Genes: GenBank_3__oxoacyl__acyl__carrier__protein_reductase
   KEGG R10116

5. 3-hydroxyglutaryl-acp methyl-ester hydro-lyase (R10117), EC 1.1.1.100
   3-hydroxyglutaryl-[acp] methyl ester <=> H2O_c + Enoylglutaryl-[acp] methyl ester  (cytosol)
   Genes: GenBank_3__oxoacyl__acyl__carrier__protein_reductase
   KEGG R10117

6. glutaryl-acp-methyl-ester:NADP+ oxidoreductase (R10118), EC 1.3.1.10
   Enoylglutaryl-[acp] methyl ester + NADPH_c + 2 H plus c <=> NADP_c + Glutaryl-[acp] methyl ester  (cytosol)
   Genes: GenBank_beta__hydroxyacyl__acyl__carrier__protein_dehydratase_FabZ
   KEGG R10118

7. glutaryl-[acp]-methyl-ester:malonyl-[acyl-carrier protein] C-acyltransferase (decarboxylating) (R10119), EC 2.3.1.179
   Glutaryl-[acp] methyl ester + Malonyl acyl carrierprotein c => CO2_c + 3-Ketopimeloyl-[acp] methyl ester + acyl carrier protein (ACP)  (cytosol)
   Genes: GenBank_3__oxoacyl__acyl__carrier__protein_synthase_2
   KEGG R10119

8. 3-hydroxypimeloyl-[acp]-methyl-ester:NADP+ oxidoreductase (R10120), EC 1.1.1.100
   3-Ketopimeloyl-[acp] methyl ester + NADPH_c + H plus c <=> 3-Hydroxypimeloyl-[acp] methyl ester + NADP_c  (cytosol)
   Genes: GenBank_3__oxoacyl__acyl__carrier__protein_reductase
   KEGG R10120

9. 3-hydroxypimeloyl-[acp]-methyl-ester hydro-lyase (R10121), EC 4.2.1.59
   3-Hydroxypimeloyl-[acp] methyl ester <=> Enoylpimeloyl-[acp] methyl ester + H2O_c  (cytosol)
   Genes: GenBank_beta__hydroxyacyl__acyl__carrier__protein_dehydratase_FabZ
   KEGG R10121

10. pimelyl-[acyl-carrier protein]-methyl-ester:NADP+ oxidoreductase (R10122), EC 1.3.1.10
   Enoylpimeloyl-[acp] methyl ester + NADPH_c + 2 H plus c <=> Pimeloyl-[acyl-carrier protein] methyl ester + NADP_c  (cytosol)
   Genes: GenBank_short__chain_dehydrogenase/reductase_SDR
   KEGG R10122

Genes: CLO1313_RS00890_CDS_1, GenBank_biotin_biosynthesis_protein_BioC, GenBank_3__oxoacyl__acyl__carrier__protein_synthase_2, GenBank_3__oxoacyl__acyl__carrier__protein_reductase, GenBank_beta__hydroxyacyl__acyl__carrier__protein_dehydratase_FabZ, GenBank_short__chain_dehydrogenase/reductase_SDR